Tyrosine metabolism in Escherichia coli DEC14A
Subsystem of AGORA2 Escherichia coli DEC14A, a genome-scale metabolic model of Escherichia coli DEC14A, version 2.01. It holds 17 reactions and 31 genes.

1. 3, 4-Dihydroxyphenylethyleneglycol:NAD+ Oxidoreductase (34DHOXPEGOX), EC 1.1.1.1
   3,4-Dihydroxymandelaldehyde + H+ + NADH <-> 3,4-Dihydroxyphenylethyleneglycol + NAD+  (cytosol)
   Genes: WP_000737327.1 or WP_001349988.1 or BE34_RS16160 or WP_000855625.1 or BE34_RS20475 or BE34_RS03635 or BE34_RS04560 or BE34_RS01095

2. 3-Hydroxyphenylacetate,NADH:oxygen oxidoreductase (3-hydroxylating) (3HPHACOX), EC 1.14.13.3
   3-Hydroxyphenylacetate + H+ + NADH + O2 -> (3,4-dihydroxyphenyl)acetate + H2O + NAD+  (cytosol)
   Genes: BE34_RS00540

3. 3,4-dihydroxyphenylacetate 2,3-dioxygenase (DHPDO), EC 1.13.11.15
   (3,4-dihydroxyphenyl)acetate + O2 -> 5-Carboxymethyl-2-hydroxymuconate semialdehyde + H+  (cytosol)
   Genes: (BE34_RS00510 or WP_000516990.1) or (BE34_RS00510 or WP_000516990.1)

4. 4 carboxy 2 hydroxymuconate 6 semialdehyde dehydrogenase (4C2HM6SADH), EC 1.1.1.312
   5-Carboxymethyl-2-hydroxymuconate semialdehyde + H2O + NAD+ -> 5-Carboxymethyl-2-hydroxymuconate + 2 H+ + NADH  (cytosol)
   Genes: WP_032163974.1 or BE34_RS00505

5. 5 carboxymethyl 2 hydroxymuconate delta isomerase (5CM2HMUDI), EC 5.3.3.10
   5-Carboxymethyl-2-hydroxymuconate <-> 5-Carboxy-2-oxohept-3-enedioate  (cytosol)
   Genes: BE34_RS00515

6. Arogenate dehydrogenase (NAD+) (L_AROND), EC 1.3.1.43
   L-Arogenate + NAD+ <-> CO2 + NADH + L-tyrosine  (cytosol)
   Genes: 868201.3.2771_10_23.peg

7. 2-iminoacetate synthase (2IMZS)
   S-Adenosyl-L-methionine + NADPH + L-tyrosine <-> 5-Deoxyadenosine + H+ + Iminoglycine + L-methionine + NADP+ + p-Cresol  (cytosol)
   Genes: 868201.3.4291.peg or 868201.3.4292.peg

8. Tyrosine Transaminase (TYRTA), EC 2.6.1.1, 2.6.1.5, 2.6.1.57, 2.6.1.9
   2-Oxoglutarate + L-tyrosine <-> 3-(4-hydroxyphenyl)pyruvate + L-glutamate  (cytosol)
   Genes: 868201.3.1433_21.peg or 868201.3.2217_20.peg or 868201.3.4364_16.peg or 868201.3.4714_21.peg or 868201.3.947_21.peg

9. 4-Hydroxyphenylpyruvate:Oxygen Oxidoreductase (34HPPOR), EC 1.13.11.27
   3-(4-hydroxyphenyl)pyruvate + O2 -> CO2 + homogentisate  (cytosol)
   Genes: BE34_RS01390 or BE34_RS01390

10. 4-Hydroxyphenylpyruvate:oxygen oxidoreductase (decarboxylating) (34HPPORdc)
   2 3-(4-hydroxyphenyl)pyruvate + O2 -> 2 4-hydroxyphenylacetate + 2 CO2  (cytosol)
   Genes: WP_000815362.1

11. 4-hydroxyphenylacetate,nadh[c]:oxygen oxidoreductase (3-hydroxylating) (4HP34DHPD), EC 1.14.13.3
   4-hydroxyphenylacetate + H+ + NADH + O2 -> (3,4-dihydroxyphenyl)acetate + H2O + NAD+  (cytosol)
   Genes: BE34_RS00540

12. 3-Maleylpyruvate cis-trans-isomerase (MPTI)
   Maleylpyruvate <-> 3-Fumarylpyruvate  (cytosol)
   Genes: WP_000861334.1 or WP_000969368.1

13. 2-oxo-hept-3-ene-1,7-dioate hydratase (OHEDH), EC 4.2.1.-
   2-Oxohept-3-ene-1,7-dioate + H2O -> 2,4-Dihydroxyhept-2-enedioate  (cytosol)
   Genes: BE34_RS00520 or WP_000459750.1

14. 2,4-dihydroxyhept-2-ene-1,7-dioic acid aldolase (DHEDAA), EC 4.1.2.52
   2,4-Dihydroxyhept-2-enedioate -> Pyruvate + Succinic semialdehyde  (cytosol)
   Genes: BE34_RS00525

15. prephenate dehydrogenase (PPND), EC 1.3.1.12
   NAD+ + Prephenate -> 3-(4-hydroxyphenyl)pyruvate + CO2 + NADH  (cytosol)
   Genes: 868201.3.2771_10_23.peg

16. PrephenateNADP+ oxidoreductase(decarboxylating) (PPND2), EC 1.3.1.13
   NADP+ + Prephenate -> 3-(4-hydroxyphenyl)pyruvate + CO2 + NADPH  (cytosol)
   Genes: BE34_RS09475

17. Tyramine:Oxygen Oxidoreductase (Deaminating) (Flavin-Containing) (Cytosol) (TYROXDAc), EC 1.4.3.21, 1.4.3.4, 1.4.9.2, 1.4.99.4
   H2O + O2 + Tyramine -> (4-hydroxyphenyl)acetaldehyde + Hydrogen peroxide + Ammonium  (cytosol)
   Genes: BE34_RS15600